blankName (saracardoso/Metabolic_Models): Phosphatidylinositol phosphate metabolism
Organism: Homo sapiens
8 reactions and 9 genes.

reaction | equation | compartment | EC | gene rule | PMID
Phosphatidylinositol-3,4-Bisphosphate 4-Phosphatase | H2O + phosphatidylinositol-4,5-bisphosphate => 1-phosphatidyl-1D-myo-inositol-5-phosphate + Pi | nucleus | 3.1.3.66 | - | 11756679, 7556092, 7567999, 9295334, 9356448 Closed in the default model.
Phosphatidylinositol-3,4,5-Trisphosphate 3-Phosphatase | 1-phosphatidyl-1D-myo-inositol-5-phosphate + H2O => PI pool + Pi | nucleus | 3.1.3.67 | - | 7556092, 9367831 Closed in the default model.
Phospholipase D | H2O + PI pool => H+ + inositol + phosphatidate-LD-PI pool | cytosol | 3.1.4.4 | PLD2 | 3135804 Closed in the default model.
Phospholipase D | H2O + PI pool => H+ + inositol + phosphatidate-LD-PI pool | endoplasmic reticulum | 3.1.4.4 | PLD1 | 3135804 Closed in the default model.
Phosphatidylinositol-3,4-Bisphosphate 4-Phosphatase | H2O + phosphatidylinositol-4,5-bisphosphate <=> Pi + 1-phosphatidyl-1D-myo-inositol-5-phosphate | mitochondria | 3.1.3.66 | OXSM | 11756679, 7556092, 7567999, 9295334, 9356448
1-Phosphatidylinositol 4-Kinase | ATP + 1-phosphatidyl-1D-myo-inositol-5-phosphate => ADP + H+ + phosphatidylinositol-4,5-bisphosphate | mitochondria | 2.7.1.67 | PI4KB or PI4KA | 10358929, 11493657, 7961848, 9211928
1-Phosphatidylinositol-4-Phosphate 5-Kinase | ATP + phosphatidylinositol-3,5-bisphosphate => ADP + H+ + phosphatidylinositol-3,4,5-trisphosphate | endoplasmic reticulum | 2.7.1.68 | PIP4K2A or PIP4K2C or PIP4K2B | 10231032, 10358929, 11493657, 9211928
Phosphatidylinositol-3,4,5-Trisphosphate 3-Phosphatase | H2O + phosphatidylinositol-3,4,5-trisphosphate <=> phosphatidylinositol-3,5-bisphosphate + Pi | endoplasmic reticulum | 3.1.3.67 | TPTE2 | 7556092

Genes: OXSM, PIP4K2A, PIP4K2C, PIP4K2B, PI4KB, PI4KA, TPTE2, PLD2, PLD1